180_genome (pavan-kumar-s/community_modelling): phosphatidylcholine biosynthesis II
Organism: an organism or community that the file does not name
9 reactions and 2 genes.

reaction | equation | compartment | EC | gene rule | PMID
rxn01380_c0: CTP:choline-phosphate cytidylyltransferase | CTP + Phosphocholine ⇌ PPi + CDPcholine | cytosol | 2.7.7.15 | - | -
rxn05971_c0: CDP-choline:1,2-diacyl-sn-glycerol cholinephosphotransferase | CDPcholine + 1,2-Diacyl-sn-glycerol → H+ + CMP + Lecithin | cytosol | 2.7.8.2, 2.7.8.16 | NODE_1_2059570_2058704 | -
rxn06652_c0: CDP-choline:1-alkyl-2-acetylglycerol cholinephosphotransferase | CDPcholine + 1-Alkyl-2-acetyl-sn-glycerol ⇌ H+ + CMP + 2-Acetyl-1-alkyl-sn-glycero-3-phosphocholine | cytosol | 2.7.8.2, 2.7.8.16 | NODE_1_2059570_2058704 | -
rxn07266_c0: rxn07266 | CDPcholine + 1-Alkyl-2-acylglycerol ⇌ H+ + CMP + 1-Radyl-2-acyl-sn-glycero-3-phosphocholine | cytosol | 2.7.8.2, 2.7.8.16 | NODE_1_2059570_2058704 | -
rxn01885_c0: CTP:choline-phosphate cytidylyltransferase | CTP + 2-Trimethylaminoethylphosphonate ⇌ PPi + CMP-2-trimethylaminoethylphosphonate | cytosol | 2.7.7.15 | - | -
rxn06812_c0: CMP-N-trimethyl-2-aminoethylphosphonate:1,2-diacylglycerol cholinephosphotransferase | CMP-2-trimethylaminoethylphosphonate + 1,2-Diacyl-sn-glycerol ⇌ H+ + CMP + Diacylglyceryl-2-trimethylaminoethylphosphonate | cytosol | 2.7.8.2, 2.7.8.16 | NODE_1_2059570_2058704 | -
rxn01478_c0: S-Adenosyl-L-methionine:ethanolamine-phosphate N-methyltransferase | S-Adenosyl-L-methionine + Phosphoethanolamine ⇌ H+ + S-Adenosyl-homocysteine + N-Methylethanolamine phosphate | cytosol | 2.1.1.103 | NODE_1_695616_694894 | -
rxn04682_c0: S-Adenosyl-L-methionine:phosphodimethylethanolamine N-methyltransferase | H+ + Phosphocholine + S-Adenosyl-homocysteine → S-Adenosyl-L-methionine + Phosphodimethylethanolamine | cytosol | 2.1.1.103 | NODE_1_695616_694894 | -
rxn04681_c0: S-Adenosyl-L-methionine:methylethanolamine phosphate N-methyltransferase | S-Adenosyl-L-methionine + N-Methylethanolamine phosphate → H+ + S-Adenosyl-homocysteine + Phosphodimethylethanolamine | cytosol | 2.1.1.103 | NODE_1_695616_694894 | -

Genes: NODE_1_695616_694894, NODE_1_2059570_2058704